Aminosugar metabolism in Homo sapiens
Subsystem of iHBEC (MSBIDynamics/HMPV-Host-VBOF), a genome-scale metabolic model of Homo sapiens. It holds 8 reactions and 12 genes.
The model file names no subsystems; reactions are grouped by the subsystem or pathway that their identifiers have in BiGG, VMH, KEGG or MetaCyc, so a group may be only a fragment of its pathway.

1. N-acetylglucosamine 2-epimerase (ACGAM2E), EC 5.1.3.8
   N-Acetyl-D-glucosamine <-> N-Acetyl-D-mannosamine  (cytosol)
   Genes: RENBP
   KEGG R01207; MetaNetX MNXR95247

2. N-Acetylneuraminate 9-phosphate pyruvate-lyase (pyruvate-phosphorylating) (ACNAM9PL), EC 2.5.1.57
   N-Acetyl-D-mannosamine 6-phosphate + H2O + Phosphoenolpyruvate -> N-Acetylneuraminate 9-phosphate + Phosphate  (cytosol)
   Genes: NANS
   MetaNetX MNXR95288

3. N-Acetylneuraminate 9-phosphate phosphohydrolase (ACNAMPH), EC 3.1.3.29
   N-Acetylneuraminate 9-phosphate + H2O -> N-Acetylneuraminate + Phosphate  (cytosol)
   Genes: NANP or ACP5 or ACP6
   MetaNetX MNXR95290

4. N-Acetylneuraminate 9-phosphate pyruvate-lyase (pyruvate-phosphorylating) (ACNAM9PL2)
   H2O + D-Mannose 6-phosphate + Phosphoenolpyruvate -> 2-keto-3-deoxy-D-glycero-D-galactononic acid 9-phosphate + Phosphate  (cytosol)
   Genes: NANS
   MetaNetX MNXR95289

5. 2-keto-3deoxy-D-glycero-D-galactononic acid phosphohydrolase (KDNH)
   H2O + 2-keto-3-deoxy-D-glycero-D-galactononic acid 9-phosphate -> 2-keto-3-deoxy-D-glycero-D-galactononic acid + Phosphate  (cytosol)
   MetaNetX MNXR100931

6. Chitinase, extracellular (CHTNASEe)
   Chtn c + 2 H2O -> 3 N-Acetyl-D-glucosamine  (extracellular space)
   Genes: CHIA
   MetaNetX MNXR96717

7. Hexokinase (D-glucosamine:ATP) (HEX10), EC 2.7.1.1, 2.7.1.8
   ATP + D-Glucosamine -> ADP + D-Glucosamine 6-phosphate + H+  (cytosol)
   Genes: HK1 or GCK or HK1 or HK1 or HK3 or HK1 or GCK or HKDC1 or HK2 or HK1 or GCK
   Rhea 10950, 10949; KEGG R01961; MetaNetX MNXR100613

8. UDP-N-acetyl-D-glucosamine 2-epimerase (Hydrolysis) (UAG2EMA), EC 5.1.3.7, 5.1.3.14, 3.2.1.183
   H2O + UDP-N-acetyl-D-glucosamine -> N-Acetyl-D-mannosamine + H+ + UDP  (cytosol)
   Genes: GNE
   Rhea 30683, 30686; KEGG R00414; MetaNetX MNXR105025

Genes: RENBP, NANS, NANP, ACP5, ACP6, CHIA, HK1, GCK, HK3, HKDC1, HK2, GNE